Pathway: Carbon fixation pathways in prokaryotes - Thermosynechococcus sp. TA-1
KEGG pathway they00720
Organism: Thermosynechococcus sp. TA-1 (Prokaryotes > Bacteria > Cyanobacteriota > Thermosynechococcus)
Genes are placed on KEGG's reference pathway by orthology. The organism may not use every step.
Only part of this genome's gene assignments is listed here.
Class: Metabolism > Energy metabolism

Carbon fixation is an important pathway for autotrophs living in various environments. Plants and cyanobacteria fix CO2 as organic compounds using solar energy mainly by the reductive pentose phosphate cycle (also called Calvin cycle, Calvin-Benson cycle, or Calvin-Benson-Bassham cycle). There are, at least, five additional carbon fixation pathways known to exist in autotrophic bacteria and archaea, which differ in reducing compounds, energy source, and oxygen sensitivity of enzymes. (i) The reductive citric acid cycle (Arnon-Buchanan cycle) is found in microaerophiles and anaerobes, such as green sulfur bacteria. In one complete turn of this cycle, four molecules of CO2 are fixed by the enzymes that are sensitive to oxygen, resulting in the production of one molecule of oxaloacetate, which is itself an intermediate of the cycle. (ii) The reductive acetyl-CoA pathway (Wood-Ljungdahl pathway) is found in strictly anaerobic bacteria and archaea (Proteobacteria, Planctomycetes, Spirochaetes, and Euryarchaeota), some of which are methane-forming. A bifunctional enzyme, carbon monoxide dehydrogenase/acetyl-CoA synthase, catalyzes the reactions from CO2 to CO and from CO2 to a methyl group, and then to generate acetyl-CoA. (iii) The 3-hydroxypropionate bicycle is found in some green non-sulphur bacteria of the family Chloroflexaceae. In one complete turn of this bicycle, three molecules of bicarbonate are converted into one molecule of pyruvate. In addition, this bicycle provides the secondary benefit of useful intermediates for biosynthesis: acetyl-CoA, glyoxylate, and succinyl-CoA. (iv) The hydroxypropionate-hydroxybutyrate cycle is found in aerobic Crenarchaeota, Acidianus, Metallosphaera, and Sulfolobales. Some of the intermediates and the carboxylation reactions are the same as in the 3-hydroxypropionate bicycle. One complete turn of this cycle generates two molecules of acetyl-CoA, one of which is reutilized in the the cycle and the other is removed for cell material biosynthesis. (v) The dicarboxylate-hydroxybutyrate cycle was named after its intermediates: succinate (a kind of dicarboxylate) and hydroxybutyrate. This cycle has been found only in Ignicoccus hospitals, a strictly anaerobic hyperthermophilic archaea. Recent genome study suggests that this cycle may exist in Desulfurococcales (to which Ignicoccus belongs) and Thermoproteales (a taxon close to the origin of archaea). The first half of the cycle, from acetyl-CoA to succinate-CoA, corresponds to the reductive citric acid cycle and the latter half of the cycle, from succinate-CoA to two molecules of acetyl-CoA, corresponds to the hydroxypropionate-hydroxybutyrate cycle.

Reactions
  Acetyl-CoA => Malonyl-CoA. ATP + Acetyl-CoA + HCO3- <=> ADP + Orthophosphate + Malonyl-CoA (R00742, EC 6.4.1.2). Catalysed by acetyl-CoA carboxylase, biotin carboxylase subunit: accC (JW907_11650); acetyl-CoA carboxylase biotin carboxyl carrier protein: accB (JW907_03010).
  Fumarate <=> (S)-Malate. (S)-Malate <=> Fumarate + H2O (R01082, EC 4.2.1.2). Catalysed by fumarate hydratase, class II: fumC (JW907_12160).
  Phosphoenolpyruvate => Oxaloacetate. Orthophosphate + Oxaloacetate <=> H2O + Phosphoenolpyruvate + CO2 (R00345, EC 4.1.1.31). Catalysed by phosphoenolpyruvate carboxylase: ppc (JW907_06580).
  Isocitrate => cis-Aconitate. Isocitrate <=> cis-Aconitate + H2O (R01900, EC 4.2.1.3). Catalysed by aconitate hydratase 2 / 2-methylisocitrate dehydratase: acnB (JW907_07455).
  cis-Aconitate => Citrate. Citrate <=> cis-Aconitate + H2O (R01325, EC 4.2.1.3). Catalysed by aconitate hydratase 2 / 2-methylisocitrate dehydratase: acnB.
  10-Formyltetrahydrofolate => 5,10-Methenyltetrahydrofolate. 5,10-Methenyltetrahydrofolate + H2O <=> 10-Formyltetrahydrofolate + H+ (R01655, EC 3.5.4.9). Catalysed by methylenetetrahydrofolate dehydrogenase (NADP+) / methenyltetrahydrofolate cyclohydrolase: folD (JW907_10215).
  5,10-Methenyltetrahydrofolate => 5,10-Methylenetetrahydrofolate. 5,10-Methylenetetrahydrofolate + NADP+ <=> 5,10-Methenyltetrahydrofolate + NADPH (R01220, EC 1.5.1.5). Catalysed by methylenetetrahydrofolate dehydrogenase (NADP+) / methenyltetrahydrofolate cyclohydrolase: folD.
  Acetate => Acetyl-CoA. ATP + Acetate + CoA <=> AMP + Diphosphate + Acetyl-CoA (R00235, EC 6.2.1.1). Catalysed by acetyl-CoA synthetase: acs (JW907_05740).
